Pathway: Microbial metabolism in diverse environments - Hymenobacter swuensis (part 1 of 2)
KEGG pathway hsw01120
Organism: Hymenobacter swuensis (Prokaryotes > Bacteria > Bacteroidota > Hymenobacter)
Projected from a reference pathway through KEGG orthologs, so not all of it need apply to this organism.
Class: Pathway map

[Pentose phosphate pathway, non-oxidative phase, fructose-6P => ribose-5P (module M00007, complete in this genome)]
Step 1: D-Fructose 6-phosphate + D-Glyceraldehyde 3-phosphate <=> D-Erythrose 4-phosphate + D-Xylulose 5-phosphate (R01067, EC 2.2.1.1). Catalysed by transketolase: Hsw_1685, Hsw_1688, Hsw_2674.
Step 2: D-Erythrose 4-phosphate + D-Fructose 6-phosphate <=> Sedoheptulose 7-phosphate + D-Glyceraldehyde 3-phosphate. Sedoheptulose 7-phosphate + D-Glyceraldehyde 3-phosphate <=> D-Erythrose 4-phosphate + D-Fructose 6-phosphate (R08575, EC 2.2.1.2). Catalysed by transaldolase: Hsw_1627, Hsw_2675.
Step 3: Sedoheptulose 7-phosphate + D-Glyceraldehyde 3-phosphate <=> D-Ribose 5-phosphate + D-Xylulose 5-phosphate (R01641, EC 2.2.1.1). Catalysed by transketolase: Hsw_1685, Hsw_1688, Hsw_2674.
Step 4: D-Xylulose 5-phosphate <=> D-Ribulose 5-phosphate. D-Ribulose 5-phosphate <=> D-Xylulose 5-phosphate (R01529, EC 5.1.3.1). Catalysed by ribulose-phosphate 3-epimerase: Hsw_2172.
Step 5: D-Ribulose 5-phosphate <=> D-Ribose 5-phosphate. D-Ribose 5-phosphate <=> D-Ribulose 5-phosphate (R01056, EC 5.3.1.6). Catalysed by ribose 5-phosphate isomerase B: Hsw_4187.

[Galacturonate degradation, bacteria, galacturonate => pyruvate + glyceraldehyde-3P (module M00631, complete in this genome)]
Step 1: D-Galacturonate <=> D-Tagaturonate (R01983, EC 5.3.1.12). Catalysed by glucuronate isomerase: Hsw_1546.
Step 2: D-Tagaturonate <=> D-Altronate. D-Altronate + NAD+ <=> D-Tagaturonate + NADH + H+ (R02555, EC 1.1.1.58). Catalysed by tagaturonate reductase: Hsw_1544.
Step 3: D-Altronate <=> 2-Dehydro-3-deoxy-D-gluconate. D-Altronate <=> 2-Dehydro-3-deoxy-D-gluconate + H2O (R01540, EC 4.2.1.7). Catalysed by altronate hydrolase: Hsw_1545.
Step 4: 2-Dehydro-3-deoxy-D-gluconate <=> 2-Dehydro-3-deoxy-6-phospho-D-gluconate. ATP + 2-Dehydro-3-deoxy-D-gluconate <=> ADP + 2-Dehydro-3-deoxy-6-phospho-D-gluconate (R01541, EC 2.7.1.45). Catalysed by 2-dehydro-3-deoxygluconokinase: Hsw_1547.
Step 5: 2-Dehydro-3-deoxy-6-phospho-D-gluconate <=> Pyruvate + D-Glyceraldehyde 3-phosphate. 2-Dehydro-3-deoxy-6-phospho-D-gluconate <=> D-Glyceraldehyde 3-phosphate + Pyruvate (R05605, EC 4.1.2.14). Catalysed by 2-dehydro-3-deoxyphosphogluconate aldolase / (4S)-4-hydroxy-2-oxoglutarate aldolase: Hsw_0560, Hsw_1548.

[Phosphate acetyltransferase-acetate kinase pathway, acetyl-CoA => acetate (module M00579, complete in this genome)]
Step 1: Acetyl-CoA <=> Acetyl phosphate. Acetyl-CoA + Orthophosphate <=> CoA + Acetyl phosphate (R00230, EC 2.3.1.8). Catalysed by phosphate acetyltransferase: Hsw_1079.
Step 2: Acetyl phosphate <=> Acetate. ATP + Acetate <=> ADP + Acetyl phosphate (R00315, EC 2.7.2.1). Catalysed by acetate kinase: Hsw_1076.

[Reductive pentose phosphate cycle (Calvin cycle) (module M00165, partly present)]
Step 1: CO2 + D-Ribulose 1,5-bisphosphate <=> 3-Phospho-D-glycerate. Reaction R00024. No gene is listed for this step.
Step 2: 3-Phospho-D-glycerate <=> 3-Phospho-D-glyceroyl phosphate. ATP + 3-Phospho-D-glycerate <=> ADP + 3-Phospho-D-glyceroyl phosphate (R01512, EC 2.7.2.3). Catalysed by phosphoglycerate kinase: Hsw_2854.
Step 3: 3-Phospho-D-glyceroyl phosphate <=> D-Glyceraldehyde 3-phosphate. D-Glyceraldehyde 3-phosphate + Orthophosphate + NAD+ <=> 3-Phospho-D-glyceroyl phosphate + NADH + H+ (R01061, EC 1.2.1.12). Catalysed by glyceraldehyde 3-phosphate dehydrogenase (phosphorylating): Hsw_1780.
Step 4: D-Glyceraldehyde 3-phosphate <=> Glycerone phosphate (R01015, EC 5.3.1.1). Catalysed by triosephosphate isomerase (TIM): Hsw_0416.
Step 5: D-Glyceraldehyde 3-phosphate + Glycerone phosphate <=> D-Fructose 1,6-bisphosphate. D-Fructose 1,6-bisphosphate <=> Glycerone phosphate + D-Glyceraldehyde 3-phosphate (R01068, EC 4.1.2.13). Catalysed by fructose-bisphosphate aldolase, class II: Hsw_0751.
Step 6: D-Fructose 1,6-bisphosphate <=> D-Fructose 6-phosphate. D-Fructose 1,6-bisphosphate + H2O <=> D-Fructose 6-phosphate + Orthophosphate (R00762, EC 3.1.3.11). Catalysed by fructose-1,6-bisphosphatase I: Hsw_1551, Hsw_2519.
Step 7: D-Fructose 6-phosphate + D-Glyceraldehyde 3-phosphate <=> D-Erythrose 4-phosphate + D-Xylulose 5-phosphate. Reaction R01067 (Hsw_1685, Hsw_1688, Hsw_2674), as in step 1 of module M00007.
Step 8: D-Erythrose 4-phosphate + Glycerone phosphate <=> Sedoheptulose 1,7-bisphosphate. Sedoheptulose 1,7-bisphosphate <=> Glycerone phosphate + D-Erythrose 4-phosphate (R01829, EC 4.1.2.13). Catalysed by fructose-bisphosphate aldolase, class II: Hsw_0751.
Step 9: From the product of step 7: D-Erythrose 4-phosphate + D-Fructose 6-phosphate <=> Sedoheptulose 7-phosphate + D-Glyceraldehyde 3-phosphate. Reaction R08575 (Hsw_1627, Hsw_2675), as in step 2 of module M00007.
Step 10: From the product of step 8: Sedoheptulose 1,7-bisphosphate <=> Sedoheptulose 7-phosphate. Reaction R01845. No gene is listed for this step.
Step 11: Sedoheptulose 7-phosphate + D-Glyceraldehyde 3-phosphate <=> D-Ribose 5-phosphate + D-Xylulose 5-phosphate. Reaction R01641 (Hsw_1685, Hsw_1688, Hsw_2674), as in step 3 of module M00007.
Step 12: D-Ribose 5-phosphate <=> D-Ribulose 5-phosphate. Reaction R01056 (Hsw_4187), as in step 5 of module M00007.
Step 13: From the product of step 11: D-Xylulose 5-phosphate <=> D-Ribulose 5-phosphate. Reaction R01529 (Hsw_2172), as in step 4 of module M00007.
Step 14: D-Ribulose 5-phosphate <=> D-Ribulose 1,5-bisphosphate. Reaction R01523. No gene is listed for this step.

[Pentose phosphate pathway (Pentose phosphate cycle) (module M00004, partly present)]
Step 1: beta-D-Glucose 6-phosphate <=> D-Glucono-1,5-lactone 6-phosphate. Reaction R02736 or R10907. No gene is listed for this step.
Step 2: D-Glucono-1,5-lactone 6-phosphate <=> 6-Phospho-D-gluconate. D-Glucono-1,5-lactone 6-phosphate + H2O <=> 6-Phospho-D-gluconate (R02035, EC 3.1.1.31). Catalysed by 6-phosphogluconolactonase: Hsw_2580.
Step 3: 6-Phospho-D-gluconate <=> D-Ribulose 5-phosphate. 6-Phospho-D-gluconate + NADP+ <=> D-Ribulose 5-phosphate + CO2 + NADPH + H+ (R01528, EC 1.1.1.44). Catalysed by 6-phosphogluconate dehydrogenase: Hsw_1307. Alternatively: 6-Phospho-D-gluconate + NAD+ <=> D-Ribulose 5-phosphate + CO2 + NADH + H+ (R10221, EC 1.1.1.343). Catalysed by 6-phosphogluconate dehydrogenase: Hsw_1307.
Step 4: D-Ribulose 5-phosphate <=> D-Xylulose 5-phosphate. Reaction R01529 (Hsw_2172), as in step 4 of module M00007.
Step 5: From the product of step 3: D-Ribulose 5-phosphate <=> D-Ribose 5-phosphate. Reaction R01056 (Hsw_4187), as in step 5 of module M00007.
Step 6: D-Ribose 5-phosphate + D-Xylulose 5-phosphate <=> Sedoheptulose 7-phosphate + D-Glyceraldehyde 3-phosphate. Reaction R01641 (Hsw_1685, Hsw_1688, Hsw_2674), as in step 3 of module M00007.
Step 7: Sedoheptulose 7-phosphate + D-Glyceraldehyde 3-phosphate <=> D-Erythrose 4-phosphate + D-Fructose 6-phosphate. Reaction R08575 (Hsw_1627, Hsw_2675), as in step 2 of module M00007.
Step 8: D-Erythrose 4-phosphate + D-Xylulose 5-phosphate <=> D-Fructose 6-phosphate + D-Glyceraldehyde 3-phosphate. Reaction R01067 (Hsw_1685, Hsw_1688, Hsw_2674), as in step 1 of module M00007.
Step 9: D-Fructose 6-phosphate <=> alpha-D-Glucose 6-phosphate. alpha-D-Glucose 6-phosphate <=> D-Fructose 6-phosphate (R13199, EC 5.3.1.9). Catalysed by glucose-6-phosphate isomerase: Hsw_1597.
Step 10: alpha-D-Glucose 6-phosphate <=> beta-D-Glucose 6-phosphate (R02739, EC 5.3.1.9). Catalysed by glucose-6-phosphate isomerase: Hsw_1597.

[Reductive citrate cycle (Arnon-Buchanan cycle) (module M00173, partly present)]
Step 1: Acetyl-CoA <=> Pyruvate. Reaction R01196 or R10866. No gene is listed for this step.
Step 2: Pyruvate <=> Phosphoenolpyruvate. Reaction R00199 or R00206. No gene is listed for this step.
Step 3: Phosphoenolpyruvate <=> Oxaloacetate. Reaction R00345. No gene is listed for this step.
Alternative to steps 2-3: Pyruvate <=> Oxaloacetate. ATP + Pyruvate + HCO3- <=> ADP + Orthophosphate + Oxaloacetate (R00344, EC 6.4.1.1). Catalysed by pyruvate carboxylase: Hsw_1525.
Step 4: Oxaloacetate <=> (S)-Malate. (S)-Malate + NAD+ <=> Oxaloacetate + NADH + H+ (R00342, EC 1.1.1.37). Catalysed by malate dehydrogenase: Hsw_0857.
Step 5: (S)-Malate <=> Fumarate. (S)-Malate <=> Fumarate + H2O (R01082, EC 4.2.1.2). Catalysed by fumarate hydratase, class II: Hsw_4141.
Step 6: Fumarate <=> Succinate. Quinone + Succinate <=> Hydroquinone + Fumarate (R02164, EC 1.3.5.1). Catalysed by succinate dehydrogenase flavoprotein subunit: Hsw_1190; succinate dehydrogenase iron-sulfur subunit: Hsw_1189; succinate dehydrogenase cytochrome b subunit: Hsw_1191.
Step 7: Succinate <=> Succinyl-CoA. ATP + Succinate + CoA <=> ADP + Orthophosphate + Succinyl-CoA (R00405, EC 6.2.1.5). Catalysed by succinyl-CoA synthetase alpha subunit: Hsw_0647; succinyl-CoA synthetase beta subunit: Hsw_1263.
Step 8: Succinyl-CoA <=> 2-Oxoglutarate. Reaction R01197. No gene is listed for this step.
Step 9: 2-Oxoglutarate <=> Isocitrate. Isocitrate + NADP+ <=> 2-Oxoglutarate + CO2 + NADPH + H+ (R00267, EC 1.1.1.42). Catalysed by isocitrate dehydrogenase: Hsw_0611, Hsw_1343.
Step 10: Isocitrate <=> cis-Aconitate. Isocitrate <=> cis-Aconitate + H2O (R01900, EC 4.2.1.3). Catalysed by aconitate hydratase: Hsw_1203.
Step 11: cis-Aconitate <=> Citrate. Citrate <=> cis-Aconitate + H2O (R01325, EC 4.2.1.3). Catalysed by aconitate hydratase: Hsw_1203.
Step 12: Citrate <=> (3S)-Citryl-CoA. Reaction R01322. No gene is listed for this step.
Step 13: (3S)-Citryl-CoA <=> Oxaloacetate + Acetyl-CoA. Reaction R00354. No gene is listed for this step.

[Phenylacetate degradation, phenylaxetate => acetyl-CoA/succinyl-CoA (module M00878, partly present)]
Step 1: Phenylacetic acid <=> Phenylacetyl-CoA. Reaction R02539. No gene is listed for this step.
Step 2: Phenylacetyl-CoA <=> 2-(1,2-Epoxy-1,2-dihydrophenyl)acetyl-CoA. Phenylacetyl-CoA + Oxygen + NADPH + H+ <=> 2-(1,2-Epoxy-1,2-dihydrophenyl)acetyl-CoA + H2O + NADP+ (R09838, EC 1.14.13.149). Catalysed by ring-1,2-phenylacetyl-CoA epoxidase subunit PaaA: Hsw_1461; ring-1,2-phenylacetyl-CoA epoxidase subunit PaaB: Hsw_1460; ring-1,2-phenylacetyl-CoA epoxidase subunit PaaC: Hsw_1459; ring-1,2-phenylacetyl-CoA epoxidase subunit PaaD: Hsw_1458; ring-1,2-phenylacetyl-CoA epoxidase subunit PaaE: Hsw_1300, Hsw_1462.
Step 3: 2-(1,2-Epoxy-1,2-dihydrophenyl)acetyl-CoA <=> 2-Oxepin-2(3H)-ylideneacetyl-CoA (R09837, EC 5.3.3.18). Catalysed by 2-(1,2-epoxy-1,2-dihydrophenyl)acetyl-CoA isomerase: Hsw_1457.
Step 4: 2-Oxepin-2(3H)-ylideneacetyl-CoA <=> 3-Oxo-5,6-dehydrosuberyl-CoA semialdehyde. 2-Oxepin-2(3H)-ylideneacetyl-CoA + H2O <=> 3-Oxo-5,6-dehydrosuberyl-CoA semialdehyde (R09836, EC 3.3.2.12). Catalysed by oxepin-CoA hydrolase / 3-oxo-5,6-dehydrosuberyl-CoA semialdehyde dehydrogenase: Hsw_1453.
Step 5: 3-Oxo-5,6-dehydrosuberyl-CoA semialdehyde <=> 3-Oxo-5,6-dehydrosuberyl-CoA. 3-Oxo-5,6-dehydrosuberyl-CoA semialdehyde + NADP+ + H2O <=> 3-Oxo-5,6-dehydrosuberyl-CoA + NADPH + H+ (R09820, EC 1.2.1.91). Catalysed by oxepin-CoA hydrolase / 3-oxo-5,6-dehydrosuberyl-CoA semialdehyde dehydrogenase: Hsw_1453.
Step 6: 3-Oxo-5,6-dehydrosuberyl-CoA <=> 5-Carboxy-2-pentenoyl-CoA. 3-Oxo-5,6-dehydrosuberyl-CoA + CoA <=> 5-Carboxy-2-pentenoyl-CoA + Acetyl-CoA (R09839, EC 2.3.1.223). Catalysed by 2-(1,2-epoxy-1,2-dihydrophenyl)acetyl-CoA isomerase: Hsw_1457.
Step 7: 5-Carboxy-2-pentenoyl-CoA <=> (3S)-3-Hydroxyadipyl-CoA. Reaction R06942. No gene is listed for this step.
Step 8: (3S)-3-Hydroxyadipyl-CoA <=> 3-Oxoadipyl-CoA. (3S)-3-Hydroxyadipyl-CoA + NAD+ <=> 3-Oxoadipyl-CoA + NADH + H+ (R06941, EC 1.1.1.157). Catalysed by 3-hydroxybutyryl-CoA dehydrogenase: Hsw_1456, Hsw_2063.
Step 9: 3-Oxoadipyl-CoA <=> Succinyl-CoA. Succinyl-CoA + Acetyl-CoA <=> CoA + 3-Oxoadipyl-CoA (R00829, EC 2.3.1.16, 2.3.1.174). Catalysed by acetyl-CoA acyltransferase: Hsw_0378; 3-oxoadipyl-CoA thiolase: Hsw_1454.

[Methylcitrate cycle (module M00982, partly present)]
Step 1: Oxaloacetate + Propanoyl-CoA <=> 2-Methylcitrate. Reaction R00931. No gene is listed for this step.
Step 2: 2-Methylcitrate <=> 2-Methyl-trans-aconitate. Reaction R11263. No gene is listed for this step.
Step 3: 2-Methyl-trans-aconitate <=> (Z)-But-2-ene-1,2,3-tricarboxylate. Reaction R11264. No gene is listed for this step.
Step 4: (Z)-But-2-ene-1,2,3-tricarboxylate <=> (2S,3R)-3-Hydroxybutane-1,2,3-tricarboxylate. (2S,3R)-3-Hydroxybutane-1,2,3-tricarboxylate <=> (Z)-But-2-ene-1,2,3-tricarboxylate + H2O (R04425, EC 4.2.1.99). Catalysed by aconitate hydratase A / 2-methylisocitrate dehydratase: Hsw_1203.
Step 5: (2S,3R)-3-Hydroxybutane-1,2,3-tricarboxylate <=> Succinate. (2S,3R)-3-Hydroxybutane-1,2,3-tricarboxylate <=> Pyruvate + Succinate (R00409, EC 4.1.3.30). Catalysed by isocitrate/methylisocitrate lyase: Hsw_3147.
Step 6: Succinate <=> Fumarate. Reaction R02164 (Hsw_1190, Hsw_1189, Hsw_1191), as in step 6 of module M00173.
Step 7: Fumarate <=> (S)-Malate. Reaction R01082 (Hsw_4141), as in step 5 of module M00173.
Step 8: (S)-Malate <=> Oxaloacetate. Reaction R00342 (Hsw_0857), as in step 4 of module M00173. Alternatively: (S)-Malate + Quinone <=> Oxaloacetate + Hydroquinone (R00361, EC 1.1.5.4). Catalysed by malate dehydrogenase (quinone): Hsw_1400.

[Coenzyme M biosynthesis (module M00358, partly present)]
Step 1: Phosphoenolpyruvate <=> (2R)-O-Phospho-3-sulfolactate. (2R)-O-Phospho-3-sulfolactate <=> Sulfite + Phosphoenolpyruvate (R07476, EC 4.4.1.19). Catalysed by phosphosulfolactate synthase: Hsw_3670.
Step 2: (2R)-O-Phospho-3-sulfolactate <=> (2R)-3-Sulfolactate. (2R)-O-Phospho-3-sulfolactate + H2O <=> (2R)-3-Sulfolactate + Orthophosphate (R05789, EC 3.1.3.71). Catalysed by 2-phosphosulfolactate phosphatase: Hsw_3148.
Step 3: (2R)-3-Sulfolactate <=> 3-Sulfopyruvate. (2R)-3-Sulfolactate + NAD+ <=> 3-Sulfopyruvate + NADH + H+ (R07136, EC 1.1.1.337, 1.1.1.37). Catalysed by malate dehydrogenase: Hsw_0857; L-2-hydroxycarboxylate dehydrogenase (NAD+): Hsw_3558.
Step 4: 3-Sulfopyruvate <=> Sulfoacetaldehyde. Reaction R05774. No gene is listed for this step.
Step 5: Sulfoacetaldehyde <=> Coenzyme M. Reaction R09153. No gene is listed for this step.

[Assimilatory sulfate reduction, sulfate => H2S (module M00176, partly present)]
Step 1: Sulfate <=> Adenylyl sulfate. ATP + Sulfate <=> Diphosphate + Adenylyl sulfate (R00529, EC 2.7.7.4). Catalysed by sulfate adenylyltransferase subunit 1: Hsw_1646; sulfate adenylyltransferase subunit 2: Hsw_1647.
Step 2: Adenylyl sulfate <=> 3'-Phosphoadenylyl sulfate. Reaction R00509. No gene is listed for this step.
Step 3: 3'-Phosphoadenylyl sulfate <=> Sulfite. Thioredoxin + 3'-Phosphoadenylyl sulfate <=> Thioredoxin disulfide + Sulfite + Adenosine 3',5'-bisphosphate (R02021, EC 1.8.4.8). Catalysed by phosphoadenosine phosphosulfate reductase: Hsw_1649.
Step 4: Sulfite <=> Hydrogen sulfide. Hydrogen sulfide + 3 NADP+ + 3 H2O <=> Sulfite + 3 NADPH + 3 H+ (R00858, EC 1.8.1.2). Catalysed by sulfite reductase (NADPH) flavoprotein alpha-component: Hsw_1644; sulfite reductase (NADPH) hemoprotein beta-component: Hsw_1641.

[Further reactions]
Acetyl-CoA <=> Malonyl-CoA. ATP + Acetyl-CoA + HCO3- <=> ADP + Orthophosphate + Malonyl-CoA (R00742, EC 6.4.1.2). Catalysed by acetyl-CoA carboxylase, biotin carboxylase subunit: Hsw_2138, Hsw_2603; acetyl-CoA carboxylase carboxyl transferase subunit alpha: Hsw_2424; acetyl-CoA carboxylase carboxyl transferase subunit beta: Hsw_3311; acetyl-CoA carboxylase biotin carboxyl carrier protein: Hsw_2602.
Propanoyl-CoA <=> (S)-Methylmalonyl-CoA. ATP + Propanoyl-CoA + HCO3- <=> ADP + Orthophosphate + (S)-Methylmalonyl-CoA (R01859, EC 6.4.1.3). Catalysed by propionyl-CoA carboxylase beta subunit: Hsw_0910.
(S)-Methylmalonyl-CoA <=> (R)-Methylmalonyl-CoA. (R)-Methylmalonyl-CoA <=> (S)-Methylmalonyl-CoA (R02765, EC 5.1.99.1). Catalysed by methylmalonyl-CoA/ethylmalonyl-CoA epimerase: Hsw_1287.
(R)-Methylmalonyl-CoA <=> Succinyl-CoA (R00833, EC 5.4.99.2). Catalysed by methylmalonyl-CoA mutase: Hsw_3188, Hsw_3189.
(S)-3-Hydroxybutanoyl-CoA <=> Acetoacetyl-CoA. (S)-3-Hydroxybutanoyl-CoA + NAD+ <=> Acetoacetyl-CoA + NADH + H+ (R01975, EC 1.1.1.35). Catalysed by 3-hydroxyacyl-CoA dehydrogenase: Hsw_0376.
Acetoacetyl-CoA <=> Acetyl-CoA. 2 Acetyl-CoA <=> CoA + Acetoacetyl-CoA (R00238, EC 2.3.1.16, 2.3.1.9). Catalysed by acetyl-CoA C-acetyltransferase: Hsw_2635; acetyl-CoA acyltransferase: Hsw_0378.
Catechol <=> 2-Hydroxymuconate semialdehyde. Catechol + Oxygen <=> 2-Hydroxymuconate semialdehyde (R00816, EC 1.13.11.2). Catalysed by catechol 2,3-dioxygenase: Hsw_PA0091.
2-Hydroxymuconate semialdehyde <=> 2-Hydroxymuconate. 2-Hydroxymuconate semialdehyde + NAD+ + H2O <=> 2-Hydroxymuconate + NADH + H+ (R02762, EC 1.2.1.85). Catalysed by aminomuconate-semialdehyde/2-hydroxymuconate-6-semialdehyde dehydrogenase: Hsw_0099.
4-Methylcatechol <=> 2-Hydroxy-5-methyl-cis,cis-muconic semialdehyde. 4-Methylcatechol + Oxygen <=> 2-Hydroxy-5-methyl-cis,cis-muconic semialdehyde (R05295, EC 1.13.11.2). Catalysed by catechol 2,3-dioxygenase: Hsw_PA0091.
2-Hydroxy-5-methyl-cis,cis-muconic semialdehyde <=> 2-Hydroxy-5-methyl-cis,cis-muconate. 2-Hydroxy-5-methyl-cis,cis-muconic semialdehyde + NAD+ + H2O <=> 2-Hydroxy-5-methyl-cis,cis-muconate + NADH + H+ (R05353, EC 1.2.1.85). Catalysed by aminomuconate-semialdehyde/2-hydroxymuconate-6-semialdehyde dehydrogenase: Hsw_0099.
Acetoacetyl-CoA <=> (R)-3-Hydroxybutanoyl-CoA. (R)-3-Hydroxybutanoyl-CoA + NADP+ <=> Acetoacetyl-CoA + NADPH + H+ (R01977, EC 1.1.1.36). Catalysed by acetoacetyl-CoA reductase: Hsw_1372.
(R)-3-Hydroxybutanoyl-CoA <=> Crotonoyl-CoA. (R)-3-Hydroxybutanoyl-CoA <=> Crotonoyl-CoA + H2O (R03027, EC 4.2.1.55). Catalysed by 3-hydroxybutyryl-CoA dehydratase: Hsw_0821.
(2S)-Ethylmalonyl-CoA <=> (2R)-Ethylmalonyl-CoA (R09979, EC 5.1.99.1). Catalysed by methylmalonyl-CoA/ethylmalonyl-CoA epimerase: Hsw_1287.
Oxaloacetate + Acetyl-CoA <=> Citrate. Citrate + CoA <=> Acetyl-CoA + H2O + Oxaloacetate (R00351, EC 2.3.3.1). Catalysed by citrate synthase: Hsw_2055.
Isocitrate <=> Oxalosuccinate. Isocitrate + NADP+ <=> Oxalosuccinate + NADPH + H+ (R01899, EC 1.1.1.42). Catalysed by isocitrate dehydrogenase: Hsw_0611, Hsw_1343.
Oxalosuccinate <=> 2-Oxoglutarate. Oxalosuccinate <=> 2-Oxoglutarate + CO2 (R00268, EC 1.1.1.42). Catalysed by isocitrate dehydrogenase: Hsw_0611, Hsw_1343.
2-Oxoglutarate <=> L-Glutamate. L-Glutamate + NADP+ + H2O <=> 2-Oxoglutarate + Ammonia + NADPH + H+ (R00248, EC 1.4.1.13, 1.4.1.3). Catalysed by glutamate dehydrogenase (NAD(P)+): Hsw_0380, Hsw_4094; glutamate synthase (NADPH) large chain: Hsw_1701; glutamate synthase (NADPH) small chain: Hsw_1700.
5-Oxopentanoate <=> Glutarate. 5-Oxopentanoate + NAD+ + H2O <=> Glutarate + NADH + H+ (R02401, EC 1.2.1.20). Catalysed by succinate-semialdehyde dehydrogenase / glutarate-semialdehyde dehydrogenase: Hsw_2575.
Glutaryl-CoA <=> Crotonoyl-CoA. Glutaryl-CoA + Electron-transferring flavoprotein <=> Crotonoyl-CoA + Reduced electron-transferring flavoprotein + CO2 (R02488, EC 1.3.8.6). Catalysed by glutaryl-CoA dehydrogenase: Hsw_3475.
L-2-Aminoadipate 6-semialdehyde <=> L-2-Aminoadipate (R13037). Catalysed by L-aminoadipate-semialdehyde dehydrogenase: Hsw_3540.
Glycine <=> L-Serine. 5,10-Methylenetetrahydrofolate + Glycine + H2O <=> Tetrahydrofolate + L-Serine (R00945, EC 2.1.2.1). Catalysed by glycine hydroxymethyltransferase: Hsw_4185.
Hydroxypyruvate <=> D-Glycerate. D-Glycerate + NAD+ <=> Hydroxypyruvate + NADH + H+ (R01388, EC 1.1.1.81). Catalysed by glyoxylate/hydroxypyruvate reductase: Hsw_0588.
2-Phospho-D-glycerate <=> Phosphoenolpyruvate. 2-Phospho-D-glycerate <=> Phosphoenolpyruvate + H2O (R00658, EC 4.2.1.11). Catalysed by enolase 1/2/3: Hsw_3574.
Coenzyme M 7-mercaptoheptanoylthreonine-phosphate heterodisulfide <=> Coenzyme B + Coenzyme M. Coenzyme M 7-mercaptoheptanoylthreonine-phosphate heterodisulfide + Dihydromethanophenazine <=> Coenzyme B + Coenzyme M + Methanophenazine (R04540, EC 1.8.98.1). Catalysed by heterodisulfide reductase subunit D: Hsw_4302.
Acetate <=> Acetyl-CoA. ATP + Acetate + CoA <=> AMP + Diphosphate + Acetyl-CoA (R00235, EC 6.2.1.1). Catalysed by acetyl-CoA synthetase: Hsw_1952.
10-Formyltetrahydrofolate <=> 5,10-Methenyltetrahydrofolate. 5,10-Methenyltetrahydrofolate + H2O <=> 10-Formyltetrahydrofolate + H+ (R01655, EC 3.5.4.9). Catalysed by methylenetetrahydrofolate dehydrogenase (NADP+) / methenyltetrahydrofolate cyclohydrolase: Hsw_2049.
5,10-Methenyltetrahydrofolate <=> 5,10-Methylenetetrahydrofolate. 5,10-Methylenetetrahydrofolate + NADP+ <=> 5,10-Methenyltetrahydrofolate + NADPH (R01220, EC 1.5.1.5). Catalysed by methylenetetrahydrofolate dehydrogenase (NADP+) / methenyltetrahydrofolate cyclohydrolase: Hsw_2049.
5,10-Methylenetetrahydrofolate <=> 5-Methyltetrahydrofolate. 5-Methyltetrahydrofolate + NAD+ <=> 5,10-Methylenetetrahydrofolate + NADH + H+ (R07168, EC 1.5.1.54). Catalysed by methylenetetrahydrofolate reductase (NADH): Hsw_4040.
L-Aspartate <=> 4-Phospho-L-aspartate. ATP + L-Aspartate <=> ADP + 4-Phospho-L-aspartate (R00480, EC 2.7.2.4). Catalysed by aspartate kinase: Hsw_1564, Hsw_2520; bifunctional aspartokinase / homoserine dehydrogenase 1: Hsw_0013.
4-Phospho-L-aspartate <=> L-Aspartate 4-semialdehyde. L-Aspartate 4-semialdehyde + Orthophosphate + NADP+ <=> 4-Phospho-L-aspartate + NADPH + H+ (R02291, EC 1.2.1.11). Catalysed by aspartate-semialdehyde dehydrogenase: Hsw_3698.
L-Ribulose 5-phosphate <=> D-Xylulose 5-phosphate (R05850, EC 5.1.3.4). Catalysed by L-ribulose-5-phosphate 4-epimerase: Hsw_2682.
3-Oxopropanoate <=> Acetyl-CoA. 3-Oxopropanoate + CoA + NAD+ <=> Acetyl-CoA + CO2 + NADH + H+ (R00705, EC 1.2.1.18, 1.2.1.27). Catalysed by malonate-semialdehyde dehydrogenase (acetylating) / methylmalonate-semialdehyde dehydrogenase: Hsw_1070.
3-Oxopropanoate <=> Acetyl-CoA. 3-Oxopropanoate + CoA + NADP+ <=> Acetyl-CoA + CO2 + NADPH + H+ (R00706, EC 1.2.1.18). Catalysed by malonate-semialdehyde dehydrogenase (acetylating) / methylmalonate-semialdehyde dehydrogenase: Hsw_1070.
D-Fructose 6-phosphate <=> D-Fructose 1,6-bisphosphate. ATP + D-Fructose 6-phosphate <=> ADP + D-Fructose 1,6-bisphosphate (R00756, EC 2.7.1.11). Catalysed by 6-phosphofructokinase 1: Hsw_1675; 6-phosphofructokinase 2: Hsw_0578.
Oxaloacetate <=> Phosphoenolpyruvate. ATP + Oxaloacetate <=> ADP + Phosphoenolpyruvate + CO2 (R00341, EC 4.1.1.49). Catalysed by phosphoenolpyruvate carboxykinase (ATP): Hsw_2411, Hsw_2811.
(S)-Malate <=> Pyruvate + CO2. (S)-Malate + NADP+ <=> Pyruvate + CO2 + NADPH + H+ (R00216, EC 1.1.1.40). Catalysed by malate dehydrogenase (oxaloacetate-decarboxylating)(NADP+): Hsw_3741.
3-(Methylthio)propanoate <=> 3-(Methylthio)propanoyl-CoA. ATP + 3-(Methylthio)propanoate + CoA <=> AMP + Diphosphate + 3-(Methylthio)propanoyl-CoA (R10820, EC 6.2.1.44). Catalysed by 3-(methylthio)propionyl---CoA ligase: Hsw_1033.
Acetaldehyde <=> Acetate. Acetaldehyde + NAD+ + H2O <=> Acetate + NADH + H+ (R00710, EC 1.2.1.3). Catalysed by aldehyde dehydrogenase (NAD+): Hsw_3846.
Acetaldehyde <=> Acetate. Acetaldehyde + NADP+ + H2O <=> Acetate + NADPH + H+ (R00711, EC 1.2.1.-). Catalysed by aldehyde dehydrogenase: Hsw_0677.
Glycolate <=> Glyoxylate. Glycolate + NADP+ <=> Glyoxylate + NADPH + H+ (R00465, EC 1.1.1.79). Catalysed by glyoxylate/hydroxypyruvate reductase: Hsw_0588.
Fumarate + Acetoacetate <=> 4-Fumarylacetoacetate. Acetoacetate + Fumarate <=> 4-Fumarylacetoacetate + H2O (R01364, EC 3.7.1.2). Catalysed by fumarylacetoacetase: Hsw_1958.
(S)-Malate <=> Glyoxylate. (S)-Malate + CoA <=> Acetyl-CoA + H2O + Glyoxylate (R00472, EC 2.3.3.9). Catalysed by malate synthase: Hsw_3146.
Pyruvate <=> Phosphoenolpyruvate. ATP + Pyruvate <=> ADP + Phosphoenolpyruvate (R00200, EC 2.7.1.40). Catalysed by pyruvate kinase: Hsw_0742.
